SRR9222033.asm1 (Gibbons-Lab/2021_microbiome_course_data): Glycolysis / Gluconeogenesis
Organism: an organism or community that the file does not name
26 reactions and 46 genes.
The model file names no subsystems; reactions are grouped by the subsystem or pathway that their identifiers have in BiGG, VMH, KEGG or MetaCyc, so a group may be only a fragment of its pathway.

reaction | equation | compartment | EC | gene rule | PMID
Enolase | D-Glycerate 2-phosphate <-> H2O + Phosphoenolpyruvate | cytosol | 4.2.1.11 | k141_76_25 or k141_86_108 | -
Pyruvate kinase | ADP + H+ + Phosphoenolpyruvate -> ATP + Pyruvate | cytosol | 2.7.1.40 | k141_156_321 or k141_15_10 or k141_171_360 or k141_171_373 | -
L-lactate dehydrogenase | L-Lactate + NAD+ <-> H+ + NADH + Pyruvate | cytosol | 1.1.1.27 | k141_179_158 or k141_93_5 | -
Pyruvate dehydrogenase | CoA + NAD+ + Pyruvate -> Acetyl-CoA + CO2 + NADH | cytosol | 1.2.1.51, 1.2.4.1, 1.8.1.4, 2.3.1.12 | k141_173_32 or k141_179_54 or (k141_179_54 and k141_179_98) | -
Pyruvate-ferredoxin oxidoreductase | CoA + 2 Oxidized ferredoxin + Pyruvate -> Acetyl-CoA + CO2 + 2 Reduced ferredoxin + H+ | cytosol | 1.2.7.1, 1.2.7.11 | k141_102_256 or (k141_102_115 and k141_102_117 and k141_102_256) | -
Phosphoenolpyruvate synthase | ATP + H2O + Pyruvate -> AMP + 2 H+ + Phosphoenolpyruvate + Phosphate | cytosol | 2.7.9.2 | k141_86_52 | -
Glucose-1-phosphatase | D-Glucose 1-phosphate + H2O -> D-Glucose + Phosphate | cytosol | 3.1.3.10 | k141_117_73 or k141_171_91 | -
Hexokinase (D-glucose:ATP) | ATP + D-Glucose -> ADP + D-Glucose 6-phosphate + H+ | cytosol | 2.7.1.1, 2.7.1.2 | - | -
Glucose-6-phosphate phosphatase | D-Glucose 6-phosphate + H2O -> D-Glucose + Phosphate | cytosol | 3.1.3.58, 3.1.3.9 | k141_169_14 or k141_171_91 | -
Glucose-6-phosphate isomerase | D-Glucose 6-phosphate <-> D-Fructose 6-phosphate | cytosol | 5.3.1.9 | k141_90_19 | -
Fructose 6-phosphate aldolase | D-Fructose 6-phosphate <-> Dihydroxyacetone + Glyceraldehyde 3-phosphate | cytosol | 4.1.2 | k141_69_63 | -
Fructose-bisphosphate aldolase | D-Fructose 1,6-bisphosphate <-> Dihydroxyacetone phosphate + Glyceraldehyde 3-phosphate | cytosol | 4.1.2.13 | k141_144_8 or k141_201_14 | -
Triose-phosphate isomerase | Dihydroxyacetone phosphate <-> Glyceraldehyde 3-phosphate | cytosol | 5.3.1.1 | k141_76_23 or k141_86_110 | -
Glyceraldehyde-3-phosphate dehydrogenase | Glyceraldehyde 3-phosphate + NAD+ + Phosphate <-> 3-Phospho-D-glyceroyl phosphate + H+ + NADH | cytosol | 1.2.1.12, 1.2.1.59 | k141_76_21 or k141_86_111 | -
Glyceraldehyde-3-phosphate dehydrogenase (NAD(P)+) (phosphorylating) | 3-Phospho-D-glyceroyl phosphate + H+ + NADPH -> Glyceraldehyde 3-phosphate + NADP+ + Phosphate | cytosol | 1.2.1.13, 1.2.1.59 | k141_76_21 or k141_86_111 | -
Phosphoglycerate kinase | 3-Phospho-D-glycerate + ATP <-> 3-Phospho-D-glyceroyl phosphate + ADP | cytosol | 2.7.2.3 | k141_76_22 or k141_86_110 | -
Glucose 6 phosphate isomerase | Beta D glucose 6 phosphate <-> D-Fructose 6-phosphate | cytosol | 5.3.1.9 | k141_90_19 | -
Phosphofructokinase | ATP + D-Fructose 6-phosphate -> ADP + D-Fructose 1,6-bisphosphate + H+ | cytosol | 2.7.1.11 | k141_15_9 or k141_42_9 or k141_75_141 or (k141_15_9 and k141_75_141) or (k141_201_12 and k141_75_141) | -
Fructose-bisphosphatase | D-Fructose 1,6-bisphosphate + H2O -> D-Fructose 6-phosphate + Phosphate | cytosol | 3.1.3.11 | k141_102_331 or k141_117_73 or k141_126_24 | -
Glucose-6-phosphateisomerase,glycosome | Alpha-D-glucose 6 phosphate <-> D-Fructose 6-phosphate | cytosol | - | k141_90_19 | -
Glycine-cleavage complex | Dihydrolipolprotein H2S2X + NAD+ -> H+ + Lipoylprotein S2X + NADH | cytosol | 1.8.1.4 | k141_173_32 or k141_179_54 or (k141_173_29 and k141_173_30 and k141_173_31 and k141_173_32) | -
Glucose-1-phosphate adenylyltransferase | ATP + D-Glucose 1-phosphate + H+ -> ADPglucose + Diphosphate | cytosol | 2.7.7.27 | k141_151_29 or k141_158_19 | -
Phosphoglucomutase | D-Glucose 1-phosphate <-> Alpha-D-glucose 6 phosphate | cytosol | 5.4.2.2, 5.4.2.5 | k141_151_23 or k141_158_18 | -
Phosphoglycerate mutase | D-Glycerate 2-phosphate <-> 3-Phospho-D-glycerate | cytosol | 5.4.2.1, 5.4.2.11, 5.4.2.12 | k141_171_689 or k141_76_24 or k141_86_109 | -
1,4-alpha-glucan branching enzyme (glycogen -> bglycogen) | Glycogen C6H10O5 -> Branching glycogen | cytosol | 2.4.1.18 | k141_151_30 or k141_50_10 | -
Glycogen debranching enzyme (bglycogen -> glycogen) | Branching glycogen -> Glycogen C6H10O5 | cytosol | 2.4.1.18 | k141_151_25 | -